One subsystem of Generated by homology with MetaCyc database (JunGeng/Microbiota-D3), a genome-scale metabolic model of Clostridium sp. HGF2: 4 reactions and 3 genes.

1. cob(I)alamin-dependent methionine synthase, EC 2.1.1.13
   5-METHYL-THF-GLU-N + L-homocysteine => L-methionine + H4PteGlun  (system)
   Genes: WP_008818812.1
   Rhea 11173; KEGG R00946

2. serine hydroxymethyltransferase;5,10-methylenetetrahydrofolate:glycine hydroxymethyltransferase, EC 2.1.2.1
   L-serine + H4PteGlun <=> glycine + (-)CH2H4folate + H2O  (system)
   Genes: WP_009588320.1
   Rhea 15484; KEGG R00945

3. NADP-dependent methylene tetrahydrofolate dehydrogenase;NADP+-dependent methylenetetrahydrofolate dehydrogenase;NADP-dependent methylenetetrahydrofolate dehydrogenase;5,10-methylenetetrahydrofolate:NADP+ oxidoreductase, EC 1.5.1.5
   (-)CH2H4folate + NADP+ <=> 5-10-METHENYL-THF-GLU-N + NADPH  (system)
   Genes: WP_008818231.1
   Rhea 22815; KEGG R01220

4. methenyl tetrahydrofolate cyclohydrolase;methenyltetrahydrofolate cyclohydrolase;5,10-methenyltetrahydrofolate 5-hydrolase (decyclizing);5,10-methenyl-tetrahydropteroyl-[gamma-Glu] 5-hydrolase (decyclizing), EC 3.5.4.9
   5-10-METHENYL-THF-GLU-N + H2O <=> FORMYL-THF-GLU-N + H+  (system)
   Genes: WP_008818231.1
   Rhea 23703; KEGG R01655

Subsystem: N10-formyl-tetrahydrofolate biosynthesis